KBase model GCF_000025905.1: Porphyrin and chlorophyll metabolism
Organism: Coraliomargarita akajimensis DSM 45221
23 reactions and 15 genes.
The model file names no subsystems; reactions are grouped by the subsystem or pathway that their identifiers have in BiGG, VMH, KEGG or MetaCyc, so a group may be only a fragment of its pathway.

- 4 H+ + UroporphyrinogenI ⇌ 4 CO2 + CoproporphyrinogenI in the cytosol. Uroporphyrinogen I carboxy-lyase (EC 4.1.1.37), encoded by CAKA_RS01230. KEGG R04972.
- 2 5-Aminolevulinate → 2 H2O + H+ + Porphobilinogen in the cytosol. 5-aminolevulinate hydro-lyase (adding 5-aminolevulinate and cyclizing; porphobilinogen-forming) (EC 4.2.1.24), encoded by CAKA_RS07620. KEGG R00036.
- H2O + 4 Porphobilinogen → 4 NH3 + Hydroxymethylbilane in the cytosol. porphobilinogen:(4-[2-carboxyethyl]-3-[carboxymethyl]pyrrol-2-yl)methyltransferase (hydrolysing) (EC 2.5.1.61, 4.3.1.8), encoded by CAKA_RS05540. KEGG R00084.
- Hydroxymethylbilane ⇌ H2O + UroporphyrinogenIII in the cytosol. Hydroxymethylbilane hydro-lyase(cyclizing) (EC 4.2.1.75), encoded by CAKA_RS05545. KEGG R03165.
- 4 H+ + UroporphyrinogenIII ⇌ 4 CO2 + CoproporphyrinogenIII in the cytosol. Uroporphyrinogen-III carboxy-lyase (EC 4.1.1.37), encoded by CAKA_RS01230. KEGG R03197.
- 2 S-Adenosyl-L-methionine + CoproporphyrinogenIII ⇌ 2 CO2 + 2 L-Methionine + ProtoporphyrinogenIX + 2 5'-Deoxyadenosine in the cytosol. coproporphyrinogen-III:S-adenosyl-L-methionine oxidoreductase(decarboxylating) (EC 1.3.98.3, 1.3.99.22), encoded by CAKA_RS13770. KEGG R06895.
- O2 + 2 H+ + CoproporphyrinogenIII ⇌ 2 H2O + 2 CO2 + ProtoporphyrinogenIX in the cytosol. Coproporphyrinogen:oxygen oxidoreductase(decarboxylating) (EC 1.3.3.3), encoded by CAKA_RS01235. KEGG R03220.
- 3 O2 + 2 ProtoporphyrinogenIX ⇌ 6 H2O + 2 Protoporphyrin in the cytosol. Protoporphyrinogen-IX:oxygen oxidoreductase (EC 1.3.3.4), encoded by CAKA_RS01225. KEGG R03222.
- Protoporphyrin + Fe2+ ⇌ Heme + 2 H+ in the cytosol. protoheme ferro-lyase (protoporphyrin-forming) (EC 4.99.1.1), encoded by CAKA_RS12005 and CAKA_RS05825. KEGG R00310.
- H2O + Heme + Farnesyldiphosphate ⇌ PPi + H+ + hemeO in the cytosol. protoheme IX farnesyltransferase (EC 2.5.1.-), encoded by CAKA_RS03180. KEGG R07411.
- 5-Aminolevulinate ⇌ L-Glutamate1-semialdehyde in the cytosol. (S)-4-Amino-5-oxopentanoate 4,5-aminomutase (EC 5.4.3.8), encoded by CAKA_RS14490. KEGG R02272.
- NADPH + H+ + L-Glutamyl-tRNA-Glu ⇌ NADP + L-Glutamate1-semialdehyde + tRNA-Glu in the cytosol. L-glutamate-semialdehyde: NADP+ oxidoreductase(L-glutamyl-tRNA(Glu)-forming) (EC 1.2.1.70), encoded by CAKA_RS11995. KEGG R04109.
- ATP + L-Glutamate + tRNA-Glu → PPi + AMP + H+ + L-Glutamyl-tRNA-Glu in the cytosol. L-Glutamate:tRNA(Glu) ligase (AMP-forming) (EC 6.1.1.17, 6.1.1.24), encoded by CAKA_RS03415. KEGG R05578.
- 4 H2O + 4 ATP + 4 L-Glutamine + Adenosyl cobyrinate diamide ⇌ 4 ADP + 4 Phosphate + 4 L-Glutamate + 4 H+ + Adenosylcobyric acid in the cytosol. adenosylcobyric acid synthase (glutamine-hydrolysing) (EC 6.3.5.10), encoded by CAKA_RS10050. KEGG R05225.
- O2 + 4 H+ + 4 Fe2+ ⇌ 2 H2O + 4 fe3 in the cytosol. Fe(II):oxygen oxidoreductase (EC 1.16.3.1), encoded by CAKA_RS09050. KEGG R00078.
- ATP + H+ + Cobinamide → Triphosphate + Adenosyl cobinamide in the cytosol. ATP:cobinamide Cobeta-adenosyltransferase (EC 2.5.1.17), no gene assigned. KEGG R07268.
- ATP + Adenosyl cobinamide → ADP + H+ + Adenosyl cobinamide phosphate in the cytosol. Adenosyl cobinamide kinase (EC 2.7.1.156), no gene assigned. KEGG R05221.
- GTP + Adenosyl cobinamide phosphate → PPi + H+ + Adenosylcobinamide-GDP in the cytosol. Adenosyl cobinamide phosphate guanyltransferase (EC 2.7.7.62), no gene assigned. KEGG R05222.
- alpha-Ribazole + Adenosylcobinamide-GDP → H+ + GMP + Calomide in the cytosol. Adenosylcobalamin 5'-phosphate synthase (EC 2.7.8.26), no gene assigned. KEGG R05223.
- Nicotinate ribonucleotide + Dimethylbenzimidazole → H+ + Niacin + alpha-Ribazole 5'-phosphate in the cytosol. Nicotinate-nucleotide:dimethylbenzimidazole phospho-D-ribosyltransferase (EC 2.4.2.21), no gene assigned. KEGG R04148.
- H2O + alpha-Ribazole 5'-phosphate → Phosphate + alpha-Ribazole in the cytosol. alpha-ribazole 5-phosphate phosphatase (EC 3.1.3.73), no gene assigned. KEGG R04594.
- NAD + Precorrin 2 → NADH + 2 H+ + Sirohydrochlorin in the cytosol. S-Adenosyl-L-methionine:uroporphyrin-III C-methyltransferase (EC 1.3.1.76), no gene assigned. KEGG R03947.
- Sirohydrochlorin + Fe2+ → 2 H+ + Siroheme in the cytosol. S-Adenosyl-L-methionine:uroporphyrin-III C-methyltransferase (EC 4.99.1.4), no gene assigned. KEGG R02864.